Organism: Saccharomyces cerevisiae S288C
Source: YMDB

## Reactions of these enzymes among the pathway's metabolites
1. DG(10:0/16:1(9Z)/0:0) + Cytidine triphosphate => PA(10:0/16:1(9Z)) + Hydrogen Ion + CDP; enzyme: CTP-dependent diacylglycerol kinase 1 (DGK1)
2. PA(10:0/16:1(9Z)) + Water => DG(10:0/16:1(9Z)/0:0) + Phosphate; enzyme: Phosphatidic acid phosphohydrolase 1 (PAH1)
3. DG(10:0/16:1(9Z)/0:0) + water => hydron + Palmitic acid + MG(16:0/0:0/0:0); enzyme: Lipase 3 (TGL3)
4. MG(16:0/0:0/0:0) + water => Palmitic acid + hydron + Glycerol; enzyme: Monoglyceride lipase (YJU3)

## Proteins
Diacylglycerol O-acyltransferase 1 (DGA1, YOR245C, Q08650); Probable 1-acyl-sn-glycerol-3-phosphate acyltransferase (SLC1, YDL052C, P33333); Glycerol-3-phosphate O-acyltransferase 1 (GPT1, YBL011W, P32784); Glycerol-3-phosphate O-acyltransferase 2 (GPT2, YKR067W, P36148); Lysophospholipid acyltransferase (ALE1, YOR175C, Q08548); CTP-dependent diacylglycerol kinase 1 (DGK1, YOR311C, Q12382); Sterol esterase TGL1 (TGL1, YKL140W, P34163); Lipase 2 (TGL2, YDR058C, P54857); Lipase 3 (TGL3, YMR313C, P40308); Lipase 5 (TGL5, YOR081C, Q12043); Lipase 4 (TGL4, YKR089C, P36165); Monoglyceride lipase (YJU3, YKL094W, P28321); Phosphatidic acid phosphohydrolase 1 (PAH1, YMR165C, P32567); Lysophosphatidic acid:oleoyl-CoA acyltransferase 1 (LOA1, YPR139C, Q06508)

## Metabolites
Coenzyme A; CDP; Palmitic acid; Glycerol 3-phosphate; Cytidine triphosphate; Glycerol; cerotic acid; hydron; water; phosphate; PA(16:0/16:1(9Z)); DG(10:0/16:1(9Z)/0:0); LPA(10:0/0:0); MG(16:0/0:0/0:0); PA(10:0/16:1(9Z)); TG(10:0/16:0/16:1(9Z))

Pathway: Triacylglycerol metabolism TG(10:0/16:0/16:1(9Z)) (PW007620)